Cardiolipin Biosynthesis CL(10:0/16:1(9Z)/18:1(9Z)/28:1(9Z)) (PW005560)

Organism: Saccharomyces cerevisiae S288C
Source: YMDB

Reactions of these enzymes among the pathway's metabolites
1. PA(10:0/16:1(9Z)) + Hydrogen Ion + Cytidine triphosphate => Pyrophosphate + CDP-DG(10:0/16:1(9Z)); enzyme: Phosphatidate cytidylyltransferase (CDS1), Phosphatidate cytidylyltransferase, mitochondrial (TAM41)
2. CDP-DG(10:0/16:1(9Z)) + Glycerol 3-phosphate => PGP(16:0/16:0) + Hydrogen Ion + Cytidine monophosphate; enzyme: CDP-diacylglycerol--glycerol-3-phosphate 3-phosphatidyltransferase (PGS1)
3. PGP(16:0/16:0) + water => phosphate + PG(16:0/16:0); enzyme: Phosphatidylglycerophosphatase GEP4, mitochondrial (GEP4)
4. PG(16:0/16:0) + CDP-DG(18:1(9Z)/28:1(9Z)) => Cytidine monophosphate + Hydrogen Ion + CL(10:0/16:1(9Z)/18:1(9Z)/28:1(9Z)); enzyme: Cardiolipin synthase (CRD1)
5. CL(10:0/16:1(9Z)/18:1(9Z)/28:1(9Z)) => 1-MLCL(0:0/10:0/16:1(9Z)/18:1(9Z)); enzyme: Cld1p (N1P9W4)
6. 2-MLCL(10:0/16:1(9Z)/18:1(9Z)/0:0) => CL(10:0/16:1(9Z)/18:1(9Z)/28:1(9Z)); enzyme: Taz1p (N1NWI7)

Proteins
Probable 1-acyl-sn-glycerol-3-phosphate acyltransferase (SLC1, YDL052C, P33333); Glycerol-3-phosphate O-acyltransferase 1 (GPT1, YBL011W, P32784); Glycerol-3-phosphate O-acyltransferase 2 (GPT2, YKR067W, P36148); Lysophospholipid acyltransferase (ALE1, YOR175C, Q08548); CDP-diacylglycerol--glycerol-3-phosphate 3-phosphatidyltransferase (PGS1, YCL004W, P25578); Phosphatidate cytidylyltransferase (CDS1, YBR029C, P38221); Cardiolipin synthase (CRD1, YDL142C, Q07560); Lipase 5 (TGL5, YOR081C, Q12043); Lipase 4 (TGL4, YKR089C, P36165); Phosphatidylglycerophosphatase GEP4, mitochondrial (GEP4, YHR100C, P38812); Taz1p (N1NWI7); Cld1p (N1P9W4); Mitochondrial distribution and morphology protein 35 (MDM35, YKL053C-A, O60200); Mitochondrial distribution and morphology protein 10 (MDM10, YAL010C, P18409); Maintenance of mitochondrial morphology protein 1 (MMM1, YLL006W, P41800); Mitochondrial distribution and morphology protein 34 (MDM34, YGL219C, P53083); Phosphatidate cytidylyltransferase, mitochondrial (TAM41, YGR046W, P53230); Protein UPS1, mitochondrial (UPS1, YLR193C, Q05776); Lysophosphatidic acid:oleoyl-CoA acyltransferase 1 (LOA1, YPR139C, Q06508); Mitochondrial distribution and morphology protein 12 (MDM12, YOL009C, Q92328)

Metabolites
Coenzyme A; Glycerol 3-phosphate; Pyrophosphate; LPA(16:0/0:0); Cytidine triphosphate; Palmityl-CoA; Dihydroxyacetone phosphate; Cytidine monophosphate; NADPH; NADP; hexadec-2-enoyl-CoA; palmitoyl-CoA; hydron; water; phosphate; PA(16:0/16:1(9Z)); CL(10:0/16:1(9Z)/18:1(9Z)/28:1(9Z)); 1-MLCL(0:0/10:0/16:1(9Z)/18:1(9Z)); 2-MLCL(10:0/16:1(9Z)/18:1(9Z)/0:0); CDP-DG(10:0/16:1(9Z)); CDP-DG(18:1(9Z)/28:1(9Z)); PA(10:0/16:1(9Z)); PGP(16:0/16:0); PG(16:0/16:0); Glycerone phosphate